Valine, leucine and isoleucine degradation in an organism or community that the file does not name
Subsystem of Model Exported from COBRA Toolbox (emilpaulitz/PCM), a genome-scale metabolic model of an organism or community that the file does not name. It holds 6 reactions and 1 gene.

reaction | equation | compartment | EC | gene rule | PMID
L-Leucine:2-oxoglutarate aminotransferase | alpha-Ketoglutarate, 2-Oxoglutarate + L-Leucine + 0.0861593 prot_G00840 → Glutamate + 4-Methyl-2-oxopentanoate | chloroplast | 2.6.1.42 | ATAre_6_3G44950 | -
L-Leucine:2-oxoglutarate aminotransferase (reversible) | Glutamate + 4-Methyl-2-oxopentanoate + 0.148933 prot_G00840 → alpha-Ketoglutarate, 2-Oxoglutarate + L-Leucine | chloroplast | 2.6.1.42 | ATAre_6_3G44950 | -
L-Valine:2-oxoglutarate aminotransferase | alpha-Ketoglutarate, 2-Oxoglutarate + L-Valine + 0.0847584 prot_G00840 → Glutamate + 3-Methyl-2-oxobutanoate | chloroplast | 2.6.1.42 | ATAre_6_3G44950 | -
L-Valine:2-oxoglutarate aminotransferase (reversible) | Glutamate + 3-Methyl-2-oxobutanoate + 0.0599154 prot_G00840 → alpha-Ketoglutarate, 2-Oxoglutarate + L-Valine | chloroplast | 2.6.1.42 | ATAre_6_3G44950 | -
L-Isoleucine:2-oxoglutarate aminotransferase | alpha-Ketoglutarate, 2-Oxoglutarate + H+, proton + L-Isoleucine + 0.0599154 prot_G00840 → Glutamate + (S)-3-Methyl-2-oxopentanoic acid | chloroplast | 2.6.1.42 | ATAre_6_3G44950 | -
L-Isoleucine:2-oxoglutarate aminotransferase (reversible) | Glutamate + (S)-3-Methyl-2-oxopentanoic acid + 0.0599154 prot_G00840 → alpha-Ketoglutarate, 2-Oxoglutarate + H+, proton + L-Isoleucine | chloroplast | 2.6.1.42 | ATAre_6_3G44950 | -